One subsystem of AGORA2 Enterococcus faecium UAA718, a genome-scale metabolic model of Enterococcus faecium UAA718, version 2.01: 10 reactions and 14 genes.

1. 6-phospho-beta-galactosidase, EC 3.2.1.85
   H2O + Lactose 6-phosphate ⇌ 6-Phospho-D-galactose + D-glucose  (cytosol)

2. 6-phospho-beta-galactosidase, EC 3.2.1.85
   H2O + Lactose 6-phosphate ⇌ 6-Phospho-D-galactose + beta D-glucose  (cytosol)
   Genes: SK5_RS13645

3. galactose-6-phosphate isomerase, EC 5.3.1.26
   6-Phospho-D-galactose ⇌ D-Tagatose 6-phosphate  (cytosol)
   Genes: SK5_RS13675 or SK5_RS13670

4. b-galactosidase, EC 3.2.1.23
   H2O + Lactose → D-Galactose + D-glucose  (cytosol)
   Genes: SK5_RS16670 or SK5_RS16675

5. Galactokinase, EC 2.7.1.6
   ATP + D-Galactose → ADP + D-galactopyranose 1-phosphate + H+  (cytosol)
   Genes: SK5_RS11130

6. Galactose-1-Phosphate Uridylyltransferase, EC 2.7.7.10, 2.7.7.64
   D-galactopyranose 1-phosphate + H+ + UTP ⇌ Diphosphate + UDP-D-galactose(2-)  (cytosol)
   Genes: SK5_RS16205

7. UDPglucose 4-Epimerase, EC 5.1.3.2
   UDPglucose ⇌ UDP-D-galactose(2-)  (cytosol)
   Genes: SK5_RS08275 or SK5_RS09435 or SK5_RS16200

8. UDPglucose-Hexose-1-Phosphate Uridylyltransferase, EC 2.7.7.12
   D-galactopyranose 1-phosphate + UDPglucose ⇌ D-Glucose 1-phosphate + UDP-D-galactose(2-)  (cytosol)

9. UTP-Glucose-1-Phosphate Uridylyltransferase, EC 2.7.7.9
   D-Glucose 1-phosphate + H+ + UTP ⇌ Diphosphate + UDPglucose  (cytosol)
   Genes: SK5_RS05895 or SK5_RS09635

10. Tagatose-bisphosphate aldolase, EC 4.1.2.40
   D-Tagatose 1,6-biphosphate ⇌ Dihydroxyacetone phosphate + Glyceraldehyde 3-phosphate  (cytosol)
   Genes: SK5_RS13660 or SK5_RS09360

Subsystem: Galactose metabolism